Lysine biosynthesis in Lactobacillus helveticus
Subsystem of Lactobacillus helveticus CIRM-BIA 103 (Tjmoutinho/Lactobacillus), a genome-scale metabolic model of Lactobacillus helveticus. It holds 7 reactions and 4 genes.
The model file names no subsystems; reactions are grouped by the subsystem or pathway that their identifiers have in BiGG, VMH, KEGG or MetaCyc, so a group may be only a fragment of its pathway.

1. N6-Acetyl-LL-2,6-diaminoheptanedioate amidohydrolase, EC 3.5.1.47
   H2O + N-acetyl-LL-2,6-diaminopimelate <-> Acetate + LL-2,6-Diaminopimelate  (cytosol)
   Genes: 1226332_._3_._peg_._1440

2. LL-2,6-Diaminoheptanedioate 2-epimerase, EC 5.1.1.7
   LL-2,6-Diaminopimelate <-> meso-2,6-Diaminopimelate  (cytosol)
   Genes: 1226332_._3_._peg_._2149

3. meso-2,6-diaminoheptanedioate carboxy-lyase (L-lysine-forming), EC 4.1.1.20
   H+ + meso-2,6-Diaminopimelate -> CO2 + L-Lysine  (cytosol)
   Genes: 1226332_._3_._peg_._1438

4. UDP-N-acetylmuramoyl-L-alanyl-D-glutamate:(L)-meso-2,6-diaminoheptanedioate gamma-ligase (ADP-forming), EC 6.3.2.13
   ATP + meso-2,6-Diaminopimelate + UDP-N-acetylmuramoyl-L-alanyl-D-glutamate -> ADP + Phosphate + H+ + UDP-N-acetylmuramoyl-L-alanyl-D-gamma-glutamyl-meso-2-6-diaminopimelate  (cytosol)

5. UDP-N-acetylmuramoyl-L-alanyl-D-glutamyl-meso-2,6-diaminoheptanedioate:D-alanyl-D-alanine ligase(ADP-forming), EC 6.3.2.10, 6.3.2.15
   ATP + Ala-Ala + UDP-N-acetylmuramoyl-L-alanyl-D-gamma-glutamyl-meso-2-6-diaminopimelate -> ADP + Phosphate + H+ + UDP-N-acetylmuramoyl-L-alanyl-D-glutamyl-6-carboxy-L-lysyl-D-alanyl- D-alanine  (cytosol)

6. rxn03012, EC 3.5.99.-
   L-2-Amino-6-oxopimelate -> H2O + H+ + tetrahydrodipicolinate  (cytosol)

7. Acetyl-CoA:L-2,3,4,5-tetrahydrodipicolinate N2-acetyltransferase, EC 2.3.1.89
   H2O + Acetyl-CoA + tetrahydrodipicolinate <-> CoA + L-2-Acetamido-6-oxopimelate  (cytosol)
   Genes: 1226332_._3_._peg_._1439